Nicotinate and nicotinamide metabolism in Dialister succinatiphilus YIT 11850
Subsystem of 742743.3 (emmamglass/ProbioticsAndWomensHealth), a genome-scale metabolic model of Dialister succinatiphilus YIT 11850. It holds 15 reactions and 17 genes.
The model file names no subsystems; reactions are grouped by the subsystem or pathway that their identifiers have in BiGG, VMH, KEGG or MetaCyc, so a group may be only a fragment of its pathway.
The model names genes by KEGG entries, such as tep:TepRe1_0405. These are probably homologs, not this organism's own genes.

1. 2,3-Dimethylmalate pyruvate-lyase (rxn00987_c), EC 4.1.3.32
   2,3-Dimethylmalate <=> Pyruvate + Propionate  (cytosol)
   Genes: tep:TepRe1_0405

2. Rxnbwi-19.X (rxn38696_c), EC 2.7.1.23
   ATP + NAD <=> NADP + ADP + H+  (cytosol)
   Genes: dho:Dia5BBH33_09370

3. NAD diphosphatase (rxn38181_c), EC 3.6.1.22, 3.6.1.9
   H2O + NAD => AMP + 2 H+ + Nicotinamide ribonucleotide  (cytosol)
   Genes: fbu:UJ101_01611

4. Atp:Nicotinamide-Nucleotide Adenylyltransferase, Nucleus (rxn35311_c), EC 2.7.7.1, 2.7.7.18
   Nicotinamide ribonucleotide + ATP <=> NAD + PPi  (cytosol)
   Genes: obj:EIO64_03080 or bagr:BA6348_21110 or mul:MUL_3692 or dho:Dia5BBH33_08440 or smf:Smon_0517

5. Nicotinamide ribonucleotide phosphohydrolase (rxn30860_c), EC 3.1.3.5
   H2O + Nicotinamide ribonucleotide <=> N-Ribosylnicotinamide + Phosphate  (cytosol)
   Genes: lys:LBYS11_07040 or dho:Dia5BBH33_13750 or bana:BARAN1_0251

6. ATP:N-ribosylnicotinamide 5'-phosphotransferase (rxn01671_c), EC 2.7.1.22
   ATP + N-Ribosylnicotinamide <=> ADP + H+ + Nicotinamide ribonucleotide  (cytosol)
   Genes: bagr:BA6348_21110 or smf:Smon_0517

7. Nicotinamide-D-ribonucleotide amidohydrolase (rxn01669_c), EC 3.5.1.42
   H2O + Nicotinamide ribonucleotide <=> NH3 + Nicotinate ribonucleotide  (cytosol)
   Genes: dho:Dia5BBH33_08160

8. Atp:Nicotinamide-Nucleotide Adenylyltransferase, Nucleus (rxn35310_c), EC 2.7.7.1, 2.7.7.18
   Nicotinate ribonucleotide + ATP => Deamido-NAD + PPi  (cytosol)
   Genes: obj:EIO64_03080 or bagr:BA6348_21110 or mul:MUL_3692 or dho:Dia5BBH33_08440 or smf:Smon_0517

9. Nad(+) Synthase (Glutamine-Hydrolysing) (rxn33083_c), EC 6.3.5.1
   H2O + ATP + L-Glutamine + Deamido-NAD => NAD + PPi + AMP + L-Glutamate + 2 H+  (cytosol)
   Genes: dho:Dia5BBH33_02440

10. Deamino-NAD+ nucleotidohydrolase (rxn02154_c), EC 3.6.1.22, 3.6.1.9
   H2O + Deamido-NAD <=> AMP + 2 H+ + Nicotinate ribonucleotide  (cytosol)
   Genes: fbu:UJ101_01611

11. Nicotinate Phosphoribosyltransferase (rxn31946_c), EC 2.4.2.11
   PPi + Nicotinate ribonucleotide <=> Niacin + PRPP  (cytosol)
   Genes: aaxa:NCTC10138_01451 or dho:Dia5BBH33_01310

12. Nicotinamidase (rxn38280_c), EC 3.5.1.19, 3.5.1.4
   Nicotinamide + H2O <=> NH3 + Niacin  (cytosol)
   Genes: dpn:BCB69_04060

13. Nicotinate D-ribonucleoside:orthophosphate ribosyltransferase (rxn01647_c), EC 2.4.2.1
   Nicotinate D-ribonucleoside + Phosphate <=> H+ + Niacin + Ribose 1-phosphate  (cytosol)
   Genes: apv:Apar_0977

14. N-Ribosylnicotinamide:orthophosphate ribosyltransferase (rxn01646_c), EC 2.4.2.1
   Phosphate + N-Ribosylnicotinamide <=> H+ + Nicotinamide + Ribose 1-phosphate  (cytosol)
   Genes: apv:Apar_0977

15. Nicotinate D-ribonucleotide phosphohydrolase (rxn02400_c), EC 3.1.3.5
   H2O + Nicotinate ribonucleotide => Nicotinate D-ribonucleoside + Phosphate  (cytosol)
   Genes: lys:LBYS11_07040 or dho:Dia5BBH33_13750 or bana:BARAN1_0251